One subsystem of AGORA2 Streptococcus infantis SK970, a genome-scale metabolic model of Streptococcus infantis SK970, version 2.01: 26 reactions and 29 genes.

- chorismate + L-glutamine -> 4-amino-4-deoxychorismate + L-glutamate in the cytosol. 4-amino-4-deoxychorismate synthase (EC 2.6.1.85), encoded by 1035189.4.1050_22.peg or 1035189.4.32_21.peg.
- 4-amino-4-deoxychorismate -> 4-Aminobenzoate + H+ + Pyruvate in the cytosol. 4-aminobenzoate synthase (EC 4.1.3.38), encoded by 1035189.4.1050_22.peg.
- 2-Amino-4-hydroxy-6-hydroxymethyl-7,8-dihydropteridine + 4-Aminobenzoate -> Dihydropteroate + H2O in the cytosol. dihydropteroate synthase (EC 2.5.1.15), encoded by (WP_006155391.1 or HMPREF9954_RS11705) or WP_006154411.1.
- ATP + Dihydropteroate + L-glutamate -> ADP + 7,8-Dihydrofolate + H+ + phosphate in the cytosol. dihydrofolate synthase (EC 6.3.2.12), encoded by 1035189.4.1721_11_19.peg or 1035189.4.1722_11_19.peg or 1035189.4.1955_11_19.peg.
- 7,8-Dihydrofolate + NADP+ <-> Folate + NADPH in the cytosol. dihydrofolate reductase (EC 1.5.1.3), encoded by HMPREF9954_RS09030 or WP_006154666.1.
- 7,8-Dihydrofolate + H+ + NADPH <-> NADP+ + 5,6,7,8-Tetrahydrofolate in the cytosol. Dihydrofolate Reductase (EC 1.5.1.3), encoded by 1035189.4.1258_12.peg.
- 5-formyltetrahydrofolate(2-) + L-glutamate <-> H+ + N-Formyl-L-glutamate + 5,6,7,8-Tetrahydrofolate in the cytosol. 5-Formyltetrahydrofolate:L-glutamate N-formiminotransferase, encoded by WP_006153662.1 or HMPREF9954_RS04425.
- ATP + L-glutamate + 5,6,7,8-Tetrahydrofolate -> ADP + H+ + phosphate + Tetrahydrofolyl-[Glu](2) in the cytosol. TetrahydrofolateL-glutamate gamma-ligase (ADP-forming) (EC 6.3.2.17), encoded by 1035189.4.1721_11_19.peg or 1035189.4.1722_11_19.peg or 1035189.4.1955_11_19.peg.
- ATP + Formate + 5,6,7,8-Tetrahydrofolate -> 10-Formyltetrahydrofolate + ADP + phosphate in the cytosol. Formate-Tetrahydrofolate Ligase (EC 6.3.2.17), encoded by WP_006154375.1 or HMPREF9954_RS06965.
- 10-Formyltetrahydrofolate + ATP + 4 L-glutamate -> 10-formyltetrahydrofolate-[Glu](5) + ADP + 3 H2O + H+ + phosphate in the cytosol. Folylpolyglutamate Synthetase (10Fthf) (EC 6.3.2.17), encoded by (WP_006155471.1 or HMPREF9954_RS11710) and HMPREF9954_RS11710.
- H2O + 5,10-Methenyltetrahydrofolate <-> 10-Formyltetrahydrofolate + H+ in the cytosol. Methenyltetrahydrofolate Cyclohydrolase (EC 3.5.4.9), encoded by (WP_006154375.1 or HMPREF9954_RS06965) or (HMPREF9954_RS04785 and HMPREF9954_RS04785).
- 5-Formiminotetrahydrofolate + L-glutamate <-> N-Formimidoyl-L-glutamate + H+ + 5,6,7,8-Tetrahydrofolate in the cytosol. Glutamate formiminotransferase (EC 2.1.2.5) @ Glutamate formyltransferase, encoded by HMPREF9954_RS04425 or WP_006153662.1.
- Glycine + NAD+ + 5,6,7,8-Tetrahydrofolate -> CO2 + 5,10-Methylenetetrahydrofolate + NADH + Ammonium in the cytosol. Glycine Cleavage System (EC 2.1.2.10), encoded by HMPREF9954_RS11060 or WP_006155026.1.
- 5-Methyltetrahydrofolate + NADP+ <-> 2 H+ + 5,10-Methylenetetrahydrofolate + NADPH in the cytosol. methylenetetrahydrofolate reductase NADPH2 (EC 1.5.1.20), encoded by HMPREF9954_RS04595.
- 5,10-Methylenetetrahydrofolate + NADP+ <-> 5,10-Methenyltetrahydrofolate + NADPH in the cytosol. Methylenetetrahydrofolate Dehydrogenase (NADP) (EC 1.5.1.5), encoded by HMPREF9954_RS04785 and HMPREF9954_RS04785.
- 5-formyltetrahydrofolate(2-) + H+ <-> H2O + 5,10-Methenyltetrahydrofolate in the cytosol. aminomethyltransferase, encoded by WP_006155026.1 or HMPREF9954_RS11060.
- N2-Formyl-N1-(5-phospho-D-ribosyl)glycinamide + 2 H+ + 5,6,7,8-Tetrahydrofolate <-> N1-(5-Phospho-D-ribosyl)glycinamide + H2O + 5,10-Methenyltetrahydrofolate in the cytosol. rxn03005, encoded by HMPREF9954_RS11060 or WP_006155026.1.
- 2-Amino-4-hydroxy-6-hydroxymethyl-7,8-dihydropteridine diphosphate + 4-Aminobenzoate -> Dihydropteroate + Diphosphate in the cytosol. dihydropteroate synthase (EC 2.5.1.15), encoded by 1035189.4.1954.peg.
- meso-2,6-Diaminoheptanedioate + H2O + NADP+ <-> H+ + L-2-Amino-6-oxopimelate + NADPH + Ammonium in the cytosol. Meso-diaminopimelate D-dehydrogenase (EC 1.4.1.16), encoded by 1035189.4.1916.peg.
- Dihydroneopterin -> 2-Amino-4-hydroxy-6-hydroxymethyl-7,8-dihydropteridine + glycolaldehyde in the cytosol. dihydroneopterin aldolase (EC 4.1.2.25), encoded by 1035189.4.1957_7.peg or 1035189.4.1958_7.peg.
- 2-Amino-4-hydroxy-6-hydroxymethyl-7,8-dihydropteridine + ATP -> 2-Amino-4-hydroxy-6-hydroxymethyl-7,8-dihydropteridine diphosphate + AMP + H+ in the cytosol. 2-amino-4-hydroxy-6-hydroxymethyldihydropteridine diphosphokinase (EC 2.7.6.3), encoded by 1035189.4.1957_7.peg or 1035189.4.1958_7.peg.
- 5-formyltetrahydrofolate(2-) + ATP -> ADP + 5,10-Methenyltetrahydrofolate + phosphate in the cytosol. 5-Formethyltetrahydrofolate Cyclo-Ligase (EC 6.3.3.2), encoded by (HMPREF9954_RS10390 or WP_006155085.1) or WP_006154481.1.
- GTP + H2O -> Formamidopyrimidine nucleoside triphosphate in the cytosol. GTP 7, 8-8, 9-Dihydrolase (EC 3.5.4.16), encoded by HMPREF9954_RS11715.
- Formamidopyrimidine nucleoside triphosphate + H2O -> 2,5-Diaminopyrimidine nucleoside triphosphate + Formate + H+ in the cytosol. Formamidopyrimidine Nucleoside Triphosphate 7, 8-8, 9-Dihydrolase (EC 3.5.4.16), encoded by HMPREF9954_RS11715.
- 2,5-Diaminopyrimidine nucleoside triphosphate -> 2,5-Diamino-6-(5-triphosphoryl-3,4-trihydroxy-2-oxopentyl)- amino-4-oxopyrimidine in the cytosol. GTP 7, 8-8, 9-Dihydrolase (EC 3.5.4.16), encoded by HMPREF9954_RS11715.
- 7,8-dihydroneopterin 3-triphosphate(4-) + H2O -> 2,5-Diamino-6-(5-triphosphoryl-3,4-trihydroxy-2-oxopentyl)- amino-4-oxopyrimidine in the cytosol. 2-Amino-4-Hydroxy-6- (Erythro-1, 2, 3-Trihydroxypropyl) Dihydropteridine Triphosphate 7, 8-8, 9-Dihydrolase (EC 3.5.4.16), encoded by HMPREF9954_RS11715.

Subsystem: Folate metabolism